2751_or_mb1_mdr_rdr_dp_mb2_lib_bz_fix (JorgeAEP/JorgeEspejel_MasterThesis): Folate Metabolism
Organism: an organism or community that the file does not name
13 reactions and 20 genes.
The model file names no subsystems; reactions are grouped by the subsystem or pathway that their identifiers have in BiGG, VMH, KEGG or MetaCyc, so a group may be only a fragment of its pathway.

1. Alkaline phosphatase  Dihydroneopterin (AKP1), EC 3.1.3.1
   2-Amino-4-hydroxy-6-(erythro-1,2,3-trihydroxypropyl)dihydropteridine triphosphate + 3 H2O => Dihydroneopterin + 2 H+ + 3 Phosphate  (cytosol)
   Genes: MPMADM_00693 or MPMADM_04291 or MPMADM_04578

2. Folate reductase (FOLR2), EC 1.5.1.3
   Folate + NADPH + H+ => 7,8-Dihydrofolate + NADP+  (cytosol)
   Genes: MPMADM_01739

3. 5 formethyltetrahydrofolate cyclo ligase (FTHFCL), EC 6.3.3.2
   5-Formyltetrahydrofolate + ATP => ADP + 5,10-Methenyltetrahydrofolate + Phosphate  (cytosol)
   Genes: MPMADM_01288

4. Methenyltetrahydrofolate cyclohydrolase (MTHFC), EC 1.5.1.15, 3.5.4.9
   H2O + 5,10-Methenyltetrahydrofolate <=> 10-Formyltetrahydrofolate + H+  (cytosol)
   Genes: MPMADM_03656 or MPMADM_03789

5. Formyltetrahydrofolate deformylase (FTHFD), EC 3.5.1.10
   10-Formyltetrahydrofolate + H2O => Formate + H+ + 5,6,7,8-Tetrahydrofolate  (cytosol)
   Genes: MPMADM_01737

6. Formate-tetrahydrofolate ligase (FTHFLi), EC 6.3.4.3
   ATP + Formate + 5,6,7,8-Tetrahydrofolate => 10-Formyltetrahydrofolate + ADP + Phosphate  (cytosol)
   Genes: MPMADM_03789

7. Glycine Cleavage System (GLYCL), EC 1.4.4.2, 1.8.1.4, 2.1.2.10
   Glycine + NAD+ + 5,6,7,8-Tetrahydrofolate => CO2 + 5,10-Methylenetetrahydrofolate + NADH + Ammonium  (cytosol)
   Genes: (MPMADM_01309 and MPMADM_01311) or (MPMADM_01309 and MPMADM_01311 and MPMADM_05561)

8. Methylenetetrahydrofolate dehydrogenase (NADP) (MTHFD), EC 1.5.1.5
   5,10-Methylenetetrahydrofolate + NADP+ <=> 5,10-Methenyltetrahydrofolate + NADPH  (cytosol)
   Genes: MPMADM_03656

9. Methylenetetrahydrofolate dehydrogenase  NAD (MTHFD2i), EC 1.5.1.15
   5,10-Methylenetetrahydrofolate + NAD+ => 5,10-Methenyltetrahydrofolate + NADH  (cytosol)
   Genes: MPMADM_04530

10. 5 10 methylenetetrahydrofolatereductase  NADPH (MTHFR3), EC 1.5.1.20
   2 H+ + 5,10-Methylenetetrahydrofolate + NADPH => 5-Methyltetrahydrofolate + NADP+  (cytosol)
   Genes: MPMADM_04506

11. Glycolaldehyde dehydrogenase (GCALDD), EC 1.2.1.21
   Glycolaldehyde + H2O + NAD+ => Glycolate + 2 H+ + NADH  (cytosol)
   Genes: MPMADM_03499 or MPMADM_03501 or MPMADM_03619 or MPMADM_03733 or MPMADM_04219

12. 2-amino-4-hydroxy-6-hydroxymethyldihydropteridine diphosphokinase (HPPK)
   2 Amino 4 hydroxy 6 hydroxymethyl 7 8 dihydropteridine + ATP => 2 Amino 4 hydroxy 6 hydroxymethyl 7 8 dihydropteridine diphosphate + AMP + H+  (cytosol)
   Genes: MPMADM_00404

13. Dihydropteroate synthase (FOLD3), EC 2.5.1.15
   2 Amino 4 hydroxy 6 hydroxymethyl 7 8 dihydropteridine diphosphate + 4-Aminobenzoate => Dihydropteroate + Diphosphate  (cytosol)
   Genes: MPMADM_04967